One subsystem of f_prausnitzii-checkpoint (TimBlokker/Metabolic_modeling), a genome-scale metabolic model of an organism or community that the file does not name: 67 reactions.
The model file names no subsystems; reactions are grouped by the subsystem or pathway that their identifiers have in BiGG, VMH, KEGG or MetaCyc, so a group may be only a fragment of its pathway.

1. 3-oxoacyl-[acyl-carrier-protein] reductase (n-C4:0), EC 1.1.1.100
   proton + Nicotinamide adenine dinucleotide phosphate - reduced + Acetoacetyl-ACP <-> (3R)-3-Hydroxyacyl-[acyl-carrier protein] + Nicotinamide adenine dinucleotide phosphate  (cytosolic)

2. 3-hydroxyacyl-[acyl-carrier-protein] dehydratase (n-C4:0), EC 4.2.1.58
   (3R)-3-Hydroxyacyl-[acyl-carrier protein] -> H2O + But-2-enoyl-[acyl-carrier protein]  (cytosolic)

3. enoyl-[acyl-carrier-protein] reductase (NADH) (n-C4:0), EC 2.3.1.-
   proton + But-2-enoyl-[acyl-carrier protein] + Nicotinamide adenine dinucleotide - reduced -> Butyryl-ACP (n-C4:0ACP) + Nicotinamide adenine dinucleotide  (cytosolic)

4. 3-oxoacyl-[acyl-carrier-protein] synthase (n-C6:0), EC 2.3.1.86
   proton + Malonyl-[acyl-carrier protein] + Butyryl-ACP (n-C4:0ACP) -> 3-Oxohexanoyl-[acyl-carrier protein] + acyl carrier protein + CO2  (cytosolic)

5. 3-oxoacyl-[acyl-carrier-protein] reductase (n-C6:0), EC 1.1.1.100, 2.3.1.-, 2.3.1.85
   proton + Nicotinamide adenine dinucleotide phosphate - reduced + 3-Oxohexanoyl-[acyl-carrier protein] <-> (R)-3-Hydroxyhexanoyl-[acyl-carrier protein] + Nicotinamide adenine dinucleotide phosphate  (cytosolic)

6. 3-hydroxyacyl-[acyl-carrier-protein] dehydratase (n-C6:0), EC 2.3.1.-, 2.3.1.85, 2.3.1.86
   (R)-3-Hydroxyhexanoyl-[acyl-carrier protein] -> H2O + trans-Hex-2-enoyl-[acyl-carrier protein]  (cytosolic)

7. enoyl-[acyl-carrier-protein] reductase (NADH) (n-C6:0), EC 2.3.1.-
   proton + trans-Hex-2-enoyl-[acyl-carrier protein] + Nicotinamide adenine dinucleotide - reduced -> Hexanoyl-ACP (n-C6:0ACP) + Nicotinamide adenine dinucleotide  (cytosolic)

8. 3-oxoacyl-[acyl-carrier-protein] synthase (n-C8:0), EC 2.3.1.86
   proton + Malonyl-[acyl-carrier protein] + Hexanoyl-ACP (n-C6:0ACP) -> 3-Oxooctanoyl-[acyl-carrier protein] + acyl carrier protein + CO2  (cytosolic)

9. 3-oxoacyl-[acyl-carrier-protein] reductase (n-C8:0), EC 1.1.1.100, 2.3.1.-, 2.3.1.85
   proton + Nicotinamide adenine dinucleotide phosphate - reduced + 3-Oxooctanoyl-[acyl-carrier protein] <-> (R)-3-Hydroxyoctanoyl-[acyl-carrier protein] + Nicotinamide adenine dinucleotide phosphate  (cytosolic)

10. 3-hydroxyacyl-[acyl-carrier-protein] dehydratase (n-C8:0), EC 2.3.1.-, 2.3.1.85, 2.3.1.86
   (R)-3-Hydroxyoctanoyl-[acyl-carrier protein] -> H2O + trans-Oct-2-enoyl-[acyl-carrier protein]  (cytosolic)

11. enoyl-[acyl-carrier-protein] reductase (NADH) (n-C8:0), EC 2.3.1.-
   proton + trans-Oct-2-enoyl-[acyl-carrier protein] + Nicotinamide adenine dinucleotide - reduced -> Octanoyl-ACP (n-C8:0ACP) + Nicotinamide adenine dinucleotide  (cytosolic)

12. 3-oxoacyl-[acyl-carrier-protein] synthase (n-C10:0), EC 2.3.1.86
   proton + Malonyl-[acyl-carrier protein] + Octanoyl-ACP (n-C8:0ACP) -> 3-Oxodecanoyl-[acyl-carrier protein] + acyl carrier protein + CO2  (cytosolic)

13. 3-oxoacyl-[acyl-carrier-protein] reductase (n-C10:0), EC 1.1.1.100, 2.3.1.-, 2.3.1.85
   proton + 3-Oxodecanoyl-[acyl-carrier protein] + Nicotinamide adenine dinucleotide phosphate - reduced <-> (R)-3-Hydroxydecanoyl-[acyl-carrier protein] + Nicotinamide adenine dinucleotide phosphate  (cytosolic)

14. 3-hydroxyacyl-[acyl-carrier-protein] dehydratase (n-C10:0), EC 2.3.1.-, 2.3.1.85, 2.3.1.86
   (R)-3-Hydroxydecanoyl-[acyl-carrier protein] -> H2O + trans-Dec-2-enoyl-[acyl-carrier protein]  (cytosolic)

15. enoyl-[acyl-carrier-protein] reductase (NADH) (n-C10:0), EC 2.3.1.-
   proton + trans-Dec-2-enoyl-[acyl-carrier protein] + Nicotinamide adenine dinucleotide - reduced -> Decanoyl-ACP (n-C10:0ACP) + Nicotinamide adenine dinucleotide  (cytosolic)

16. 3-oxoacyl-[acyl-carrier-protein] synthase (n-C12:0), EC 2.3.1.86
   proton + Malonyl-[acyl-carrier protein] + Decanoyl-ACP (n-C10:0ACP) -> 3-Oxododecanoyl-[acyl-carrier protein] + acyl carrier protein + CO2  (cytosolic)

17. 3-oxoacyl-[acyl-carrier-protein] reductase (n-C12:0), EC 1.1.1.100, 2.3.1.-, 2.3.1.85
   proton + Nicotinamide adenine dinucleotide phosphate - reduced + 3-Oxododecanoyl-[acyl-carrier protein] <-> (R)-3-Hydroxydodecanoyl-[acyl-carrier protein] + Nicotinamide adenine dinucleotide phosphate  (cytosolic)

18. 3-hydroxyacyl-[acyl-carrier-protein] dehydratase (n-C12:0), EC 2.3.1.-, 2.3.1.85, 2.3.1.86
   (R)-3-Hydroxydodecanoyl-[acyl-carrier protein] -> H2O + trans-Dodec-2-enoyl-[acyl-carrier protein]  (cytosolic)

19. enoyl-[acyl-carrier-protein] reductase (NADH) (n-C12:0), EC 2.3.1.-
   proton + trans-Dodec-2-enoyl-[acyl-carrier protein] + Nicotinamide adenine dinucleotide - reduced -> Dodecanoyl-ACP (n-C12:0ACP) + Nicotinamide adenine dinucleotide  (cytosolic)

20. 3-oxoacyl-[acyl-carrier-protein] synthase (n-C14:0), EC 2.3.1.86
   proton + Malonyl-[acyl-carrier protein] + Dodecanoyl-ACP (n-C12:0ACP) -> 3-Oxotetradecanoyl-[acyl-carrier protein] + acyl carrier protein + CO2  (cytosolic)

21. 3-oxoacyl-[acyl-carrier-protein] reductase (n-C14:0), EC 1.1.1.100, 2.3.1.-, 2.3.1.85
   proton + Nicotinamide adenine dinucleotide phosphate - reduced + 3-Oxotetradecanoyl-[acyl-carrier protein] <-> (R)-3-Hydroxytetradecanoyl-[acyl-carrier protein] + Nicotinamide adenine dinucleotide phosphate  (cytosolic)

22. 3-hydroxyacyl-[acyl-carrier-protein] dehydratase (n-C14:0), EC 2.3.1.-, 2.3.1.85, 2.3.1.86
   (R)-3-Hydroxytetradecanoyl-[acyl-carrier protein] -> H2O + trans-Tetradec-2-enoyl-[acyl-carrier protein]  (cytosolic)

23. enoyl-[acyl-carrier-protein] reductase (NADH) (n-C14:0), EC 2.3.1.-
   proton + trans-Tetradec-2-enoyl-[acyl-carrier protein] + Nicotinamide adenine dinucleotide - reduced -> Myristoyl-ACP (n-C14:0ACP) + Nicotinamide adenine dinucleotide  (cytosolic)

24. 3-oxoacyl-[acyl-carrier-protein] synthase (n-C16:0), EC 2.3.1.86
   proton + Malonyl-[acyl-carrier protein] + Myristoyl-ACP (n-C14:0ACP) -> 3-Oxohexadecanoyl-[acyl-carrier protein] + acyl carrier protein + CO2  (cytosolic)

25. 3-oxoacyl-[acyl-carrier-protein] reductase (n-C16:0), EC 1.1.1.100, 2.3.1.-, 2.3.1.85
   proton + Nicotinamide adenine dinucleotide phosphate - reduced + 3-Oxohexadecanoyl-[acyl-carrier protein] <-> R-3-hydroxypalmitoyl-[acyl-carrier protein] + Nicotinamide adenine dinucleotide phosphate  (cytosolic)

26. 3-hydroxyacyl-[acyl-carrier-protein] dehydratase (n-C16:0), EC 2.3.1.-, 2.3.1.85, 2.3.1.86
   R-3-hydroxypalmitoyl-[acyl-carrier protein] -> H2O + trans-Hexadec-2-enoyl-[acyl-carrier protein]  (cytosolic)

27. enoyl-[acyl-carrier-protein] reductase (NADH) (n-C16:0), EC 1.3.1.9
   proton + trans-Hexadec-2-enoyl-[acyl-carrier protein] + Nicotinamide adenine dinucleotide - reduced -> Palmitoyl-ACP (n-C16:0ACP) + Nicotinamide adenine dinucleotide  (cytosolic)

28. 3-oxoacyl-[acyl-carrier-protein] synthase (n-C18:0), EC 2.3.1.41
   proton + Malonyl-[acyl-carrier protein] + Palmitoyl-ACP (n-C16:0ACP) -> 3-Oxooctadecanoyl-[acyl-carrier protein] + acyl carrier protein + CO2  (cytosolic)

29. 3-oxoacyl-[acyl-carrier-protein] reductase (n-C18:0), EC 1.1.1.100
   proton + Nicotinamide adenine dinucleotide phosphate - reduced + 3-Oxooctadecanoyl-[acyl-carrier protein] <-> (R)-3-Hydroxyoctadecanoyl-[acyl-carrier protein] + Nicotinamide adenine dinucleotide phosphate  (cytosolic)

30. 3-hydroxyacyl-[acyl-carrier-protein] dehydratase (n-C18:0), EC 2.3.1.-, 4.2.1.-, 4.2.1.61
   (R)-3-Hydroxyoctadecanoyl-[acyl-carrier protein] -> H2O + trans-octadec-2-enoyl-[acyl-carrier protein]  (cytosolic)

31. enoyl-[acyl-carrier-protein] reductase (NADH) (n-C18:0), EC 1.3.1.9
   proton + trans-octadec-2-enoyl-[acyl-carrier protein] + Nicotinamide adenine dinucleotide - reduced -> Nicotinamide adenine dinucleotide + Octadecanoyl-ACP (n-C18:0ACP)  (cytosolic)

32. trans-2-decenoyl-ACP isomerase
   trans-Dec-2-enoyl-[acyl-carrier protein] <-> cis-dec-3-enoyl-[acyl-carrier protein] (n-C10:1)  (cytosolic)

33. 3-oxoacyl-[acyl-carrier-protein] synthase (n-C12:1), EC 2.3.1.41
   proton + Malonyl-[acyl-carrier protein] + cis-dec-3-enoyl-[acyl-carrier protein] (n-C10:1) -> 3-oxo-cis-dodec-5-enoyl-[acyl-carrier protein] + acyl carrier protein + CO2  (cytosolic)

34. 3-oxoacyl-[acyl-carrier-protein] reductase (n-C12:1), EC 1.1.1.100
   proton + Nicotinamide adenine dinucleotide phosphate - reduced + 3-oxo-cis-dodec-5-enoyl-[acyl-carrier protein] -> (R)-3-hydroxy-cis-dodec-5-enoyl-[acyl-carrier protein] + Nicotinamide adenine dinucleotide phosphate  (cytosolic)

35. 3-hydroxyacyl-[acyl-carrier-protein] dehydratase (n-C12:1), EC 4.2.1.61
   (R)-3-hydroxy-cis-dodec-5-enoyl-[acyl-carrier protein] -> H2O + trans-3-cis-5-dodecenoyl-[acyl-carrier protein]  (cytosolic)

36. enoyl-[acyl-carrier-protein] reductase (NADH) (n-C12:1), EC 1.3.1.9
   proton + trans-3-cis-5-dodecenoyl-[acyl-carrier protein] + Nicotinamide adenine dinucleotide - reduced -> cis-dodec-5-enoyl-[acyl-carrier protein] (n-C12:1) + Nicotinamide adenine dinucleotide  (cytosolic)

37. 3-oxoacyl-[acyl-carrier-protein] synthase (n-C14:1), EC 2.3.1.41
   proton + Malonyl-[acyl-carrier protein] + cis-dodec-5-enoyl-[acyl-carrier protein] (n-C12:1) -> 3-oxo-cis-myristol-7-eoyl-[acyl-carrier protein] + acyl carrier protein + CO2  (cytosolic)

38. 3-oxoacyl-[acyl-carrier-protein] reductase (n-C14:1), EC 1.1.1.100
   proton + Nicotinamide adenine dinucleotide phosphate - reduced + 3-oxo-cis-myristol-7-eoyl-[acyl-carrier protein] -> (R)-3-hydroxy-cis-myristol-7-eoyl-[acyl-carrier protein] + Nicotinamide adenine dinucleotide phosphate  (cytosolic)

39. 3-hydroxyacyl-[acyl-carrier-protein] dehydratase (n-C14:1), EC 4.2.1.61
   (R)-3-hydroxy-cis-myristol-7-eoyl-[acyl-carrier protein] -> H2O + trans-3-cis-7-myristoleoyl-[acyl-carrier protein]  (cytosolic)

40. enoyl-[acyl-carrier-protein] reductase (NADH) (n-C14:1), EC 1.3.1.9
   proton + trans-3-cis-7-myristoleoyl-[acyl-carrier protein] + Nicotinamide adenine dinucleotide - reduced -> cis-tetradec-7-enoyl-[acyl-carrier protein] (n-C14:1) + Nicotinamide adenine dinucleotide  (cytosolic)

41. 3-oxoacyl-[acyl-carrier-protein] synthase (n-C16:1), EC 2.3.1.41
   proton + Malonyl-[acyl-carrier protein] + cis-tetradec-7-enoyl-[acyl-carrier protein] (n-C14:1) -> 3-oxo-cis-palm-9-eoyl-[acyl-carrier protein] + acyl carrier protein + CO2  (cytosolic)

42. 3-oxoacyl-[acyl-carrier-protein] reductase (n-C16:1), EC 1.1.1.100
   proton + Nicotinamide adenine dinucleotide phosphate - reduced + 3-oxo-cis-palm-9-eoyl-[acyl-carrier protein] -> (R)-3-hydroxy-cis-palm-9-eoyl-[acyl-carrier protein] + Nicotinamide adenine dinucleotide phosphate  (cytosolic)

43. 3-hydroxyacyl-[acyl-carrier-protein] dehydratase (n-C16:1), EC 4.2.1.61
   (R)-3-hydroxy-cis-palm-9-eoyl-[acyl-carrier protein] -> H2O + trans-3-cis-9-palmitoleoyl-[acyl-carrier protein]  (cytosolic)

44. enoyl-[acyl-carrier-protein] reductase (NADH) (n-C16:1), EC 1.3.1.9
   proton + trans-3-cis-9-palmitoleoyl-[acyl-carrier protein] + Nicotinamide adenine dinucleotide - reduced -> cis-hexadec-9-enoyl-[acyl-carrier protein] (n-C16:1) + Nicotinamide adenine dinucleotide  (cytosolic)

45. 3-oxoacyl-[acyl-carrier-protein] synthase (n-C18:1), EC 2.3.1.179
   proton + Malonyl-[acyl-carrier protein] + cis-hexadec-9-enoyl-[acyl-carrier protein] (n-C16:1) -> 3-oxo-cis-vacc-11-enoyl-[acyl-carrier protein] + acyl carrier protein + CO2  (cytosolic)

46. 3-oxoacyl-[acyl-carrier-protein] reductase (n-C18:1), EC 1.1.1.100
   proton + Nicotinamide adenine dinucleotide phosphate - reduced + 3-oxo-cis-vacc-11-enoyl-[acyl-carrier protein] -> (R)-3-hydroxy-cis-vacc-11-enoyl-[acyl-carrier protein] + Nicotinamide adenine dinucleotide phosphate  (cytosolic)

47. 3-hydroxyacyl-[acyl-carrier-protein] dehydratase (n-C18:1), EC 4.2.1.61
   (R)-3-hydroxy-cis-vacc-11-enoyl-[acyl-carrier protein] -> H2O + trans-3-cis-11-vacceoyl-[acyl-carrier protein]  (cytosolic)

48. enoyl-[acyl-carrier-protein] reductase (NADH) (n-C18:1), EC 1.3.1.9
   proton + trans-3-cis-11-vacceoyl-[acyl-carrier protein] + Nicotinamide adenine dinucleotide - reduced -> Nicotinamide adenine dinucleotide + cis-octadec-11-enoyl-[acyl-carrier protein] (n-C18:1)  (cytosolic)

49. glucosamine-1-phosphate N-acetyltransferase, EC 2.3.1.157, 2.3.1.4
   Acetyl-CoA + D-Glucosamine 1-phosphate -> proton + Coenzyme A + N-Acetyl-D-glucosamine 1-phosphate  (cytosolic)

50. UDP-N-acetylglucosamine diphosphorylase, EC 2.7.7.23
   proton + UTP + N-Acetyl-D-glucosamine 1-phosphate -> Diphosphate + UDP-N-acetyl-D-glucosamine  (cytosolic)

51. UDP-N-acetylglucosamine-N-acetylmuramyl-(pentapeptide)pyrophosphoryl-undecaprenol N-acetylglucosamine transferase, EC 2.4.1.227
   Undecaprenyl-diphospho-N-acetylmuramoyl-L-alanyl-D-glutamyl-meso-2,6-diaminopimeloyl-D-alanyl-D-alanine + UDP-N-acetyl-D-glucosamine -> proton + UDP + Undecaprenyl-diphospho-N-acetylmuramoyl-(N-acetylglucosamine)-L-ala-D-glu-meso-2,6-diaminopimeloyl-D-ala-D-ala  (cytosolic)

52. glucose-1-phosphate thymidylyltransferase, EC 2.7.7.24
   proton + dTTP + D-Glucose 1-phosphate -> Diphosphate + dTDPglucose  (cytosolic)

53. dTDPglucose 4,6-dehydratase, EC 4.2.1.46
   dTDPglucose -> H2O + dTDP-4-dehydro-6-deoxy-D-glucose  (cytosolic)

54. dTDP-4-dehydrorhamnose 3,5-epimerase, EC 5.1.3.13
   dTDP-4-dehydro-6-deoxy-D-glucose -> dTDP-4-dehydro-6-deoxy-L-mannose  (cytosolic)

55. dTDP-4-dehydrorhamnose reductase, EC 1.1.1.133
   proton + Nicotinamide adenine dinucleotide phosphate - reduced + dTDP-4-dehydro-6-deoxy-L-mannose -> Nicotinamide adenine dinucleotide phosphate + dTDP-L-rhamnose  (cytosolic)

56. glutamine-fructose-6-phosphate transaminase, EC 2.6.1.16
   L-Glutamine + D-Fructose 6-phosphate -> L-Glutamate + D-Glucosamine 6-phosphate  (cytosolic)

57. phosphoglucosamine mutase, EC 5.4.2.10
   D-Glucosamine 1-phosphate <-> D-Glucosamine 6-phosphate  (cytosolic)

58. glutamate racemase, EC 5.1.1.3
   D-Glutamate <-> L-Glutamate  (cytosolic)

59. 5-keto-4-deoxyuronate isomerase
   4-Deoxy-L-threo-5-hexosulose uronate -> 2,5-Diketo-3-deoxy-D-gluconate  (cytosolic)

60. UDP-N-acetylenolpyruvoylglucosamine reductase, EC 1.3.1.98
   proton + Nicotinamide adenine dinucleotide phosphate - reduced + UDP-N-acetyl-3-O-(1-carboxyvinyl)-D-glucosamine -> Nicotinamide adenine dinucleotide phosphate + UDP-N-acetylmuramate  (cytosolic)

61. UDP-N-acetylmuramoyl-L-alanine synthetase, EC 6.3.2.8
   ATP(4-) + L-Alanine + UDP-N-acetylmuramate -> proton + hydrogenphosphate + ADP + UDP-N-acetylmuramoyl-L-alanine  (cytosolic)

62. UDP-N-acetylmuramoyl-L-alanyl-D-glutamate synthetase, EC 6.3.2.9
   ATP(4-) + D-Glutamate + UDP-N-acetylmuramoyl-L-alanine -> proton + hydrogenphosphate + ADP + UDP-N-acetylmuramoyl-L-alanyl-D-glutamate  (cytosolic)

63. UDP-N-acetylmuramoyl-L-alanyl-D-glutamyl-meso-2,6-diaminopimelate synthetase, EC 6.3.2.13
   ATP(4-) + meso-2,6-Diaminoheptanedioate + UDP-N-acetylmuramoyl-L-alanyl-D-glutamate -> proton + hydrogenphosphate + ADP + UDP-N-acetylmuramoyl-L-alanyl-D-gamma-glutamyl-meso-2,6-diaminopimelate  (cytosolic)

64. UDP-N-acetylmuramoyl-L-alanyl-D-glutamyl-meso-2,6-diaminopimeloyl-D-alanyl-D-alanine synthetase, EC 6.3.2.10
   ATP(4-) + D-Alanyl-D-alanine + UDP-N-acetylmuramoyl-L-alanyl-D-gamma-glutamyl-meso-2,6-diaminopimelate -> proton + hydrogenphosphate + ADP + UDP-N-acetylmuramoyl-L-alanyl-D-glutamyl-meso-2,6-diaminopimeloyl-D-alanyl-D-alanine  (cytosolic)

65. phospho-N-acetylmuramoyl-pentapeptide-transferase (meso-2,6-diaminopimelate), EC 2.7.8.13
   Undecaprenyl phosphate + UDP-N-acetylmuramoyl-L-alanyl-D-glutamyl-meso-2,6-diaminopimeloyl-D-alanyl-D-alanine -> UMP + Undecaprenyl-diphospho-N-acetylmuramoyl-L-alanyl-D-glutamyl-meso-2,6-diaminopimeloyl-D-alanyl-D-alanine  (cytosolic)

66. undecaprenyl-diphosphatase
   H2O + Undecaprenyl diphosphate -> proton + hydrogenphosphate + Undecaprenyl phosphate  (cytosolic)

67. UDPgalactopyranose mutase, EC 5.4.99.9
   UDPgalactose -> UDP-D-galacto-1,4-furanose  (cytosolic)

Subsystem: Cell Envelope Biosynthesis